phosphopantothenate biosynthesis I in an organism or community that the file does not name
Subsystem of CH (cumbof/muODE), a genome-scale metabolic model of an organism or community that the file does not name. It holds 6 reactions and 3 genes.

- 3-Methyl-2-oxobutanoate + Formaldehyde → 2-Dehydropantoate in the cytosol. 2-dehydropantoate formaldehyde-lyase (3-methyl-2-oxobutanoate-forming) (EC 2.1.2.11), encoded by CP036523_1_100.
- H2O + 5-10-Methylenetetrahydrofolate + 3-Methyl-2-oxobutanoate ⇌ Tetrahydrofolate + 2-Dehydropantoate in the cytosol. 5,10-Methylenetetrahydrofolate:3-methyl-2-oxobutanoate hydroxymethyltransferase (EC 2.1.2.11), encoded by CP036523_1_100.
- ATP + beta-Alanine + Pantoate → PPi + 2 H+ + AMP + PAN in the cytosol. (R)-Pantoate:beta-alanine ligase (AMP-forming) (EC 6.3.2.1), encoded by CP036523_1_101.
- ATP + PAN → H+ + ADP + 4-phosphopantothenate in the cytosol. ATP:pantothenate 4'-phosphotransferase (EC 2.7.1.33), encoded by CP036523_1_4.
- ATP + Pantetheine → H+ + ADP + Phosphopantetheine in the cytosol. ATP:pantothenate 4'-phosphotransferase (EC 2.7.1.33), encoded by CP036523_1_4.
- ATP + N-Pantothenoylcysteine → H+ + ADP + (R)-4'-Phosphopantothenoyl-L-cysteine in the cytosol. ATP:pantothenate 4'-phosphotransferase (EC 2.7.1.33), encoded by CP036523_1_4.

Genes: CP036523_1_100, CP036523_1_101, CP036523_1_4